One subsystem of AGORA2 Enterococcus faecalis ERV93, a genome-scale metabolic model of Enterococcus faecalis ERV93, version 2.01: 5 reactions and 6 genes.

reaction | equation | compartment | EC | gene rule | PMID
Dimethylallyltranstransferase | Dimethylallyl diphosphate + Isopentenyl diphosphate -> Geranyl diphosphate + Diphosphate | cytosol | 2.5.1.1 | unknown genes and HMPREF1343_RS13390 | -
Geranyltranstransferase | Geranyl diphosphate + Isopentenyl diphosphate -> Farnesyl diphosphate + Diphosphate | cytosol | 2.5.1.10 | unknown genes and HMPREF1343_RS13390) or HMPREF1343_RS13390 | -
Farnesyltranstransferase | Farnesyl diphosphate + Isopentenyl diphosphate -> 2-trans,6-trans,10-trans-geranylgeranyl diphosphate(3-) + Diphosphate | cytosol | 2.5.1.29 | (HMPREF1343_RS15065 or HMPREF1343_RS08270) or HMPREF1343_RS15070 | -
Farnesyltranstransferase (Trans, Trans, Cis-Geranylgeranyl Diphosphate-Generating) | Farnesyl diphosphate + Isopentenyl diphosphate -> Diphosphate + trans,trans,cis-Geranylgeranyl diphosphate | cytosol | 2.5.1.- | HMPREF1343_RS04135 | -
Squalene epoxidase (nad[c]) | H+ + NADH + O2 + squalene -> (S)-2,3-epoxysqualene + H2O + NAD+ | cytosol | - | WP_002383705.1 | -

Subsystem: Cholesterol metabolism